EMBL GEMs Comamonas testosteroni TK102: Cysteine Metabolism
Organism: Comamonas testosteroni TK102
14 reactions and 18 genes.
The model file names no subsystems; reactions are grouped by the subsystem or pathway that their identifiers have in BiGG, VMH, KEGG or MetaCyc, so a group may be only a fragment of its pathway.

1. Alanyl aminopeptidase (cys-gly) (AMPTASECG), EC 3.4.13.18
   Cys-Gly + H2O → L-Cysteine + Glycine  (cytosol)
   Genes: WP_019042808.1 or WP_029158470.1 or WP_043373789.1

2. Cysteine synthase  Thiosulfate (AHSERL4), EC 2.5.1.47, 2.5.1.49, 4.2.99.8
   O-Acetyl-L-serine + Reduced thioredoxin + Thiosulfate ⇌ Acetate + L-Cysteine + H+ + Sulfite + Oxidized thioredoxin  (cytosol)
   Genes: WP_003051168.1

3. Cysteine Desulfhydrase (CYSDS), EC 4.4.1.8
   L-Cysteine + H2O → Hydrogen sulfide + Ammonium + Pyruvate  (cytosol)
   Genes: WP_043371870.1

4. Cysteine synthase (CYSS), EC 2.5.1.65
   O-Acetyl-L-serine + Hydrogen sulfide → Acetate + L-Cysteine + H+  (cytosol)
   Genes: WP_003051168.1 or WP_003052795.1 or WP_019043201.1

5. Cysteine desulfurase (CYSDSF)
   L-Cysteine → L-Alanine + Sulfur  (cytosol)
   Genes: WP_029158470.1

6. Cysteine synthase (CYSS_2), EC 2.5.1.47, 2.5.1.65
   O-Acetyl-L-serine + Hydrogen sulfide → Acetate + L-Cysteine  (cytosol)
   Genes: WP_003051168.1

7. Sulfate adenyltransferase (SADT2), EC 2.7.7.4
   ATP + GTP + H2O + Sulfate → Adenosine 5'-phosphosulfate + GDP + Phosphate + Diphosphate  (cytosol)
   Genes: WP_003059342.1 or (WP_003053495.1 and WP_043373913.1)

8. Adenylyl-sulfate kinase (ADSK), EC 2.7.1.25
   Adenosine 5'-phosphosulfate + ATP → ADP + H+ + 3'-Phosphoadenylyl sulfate  (cytosol)
   Genes: WP_043371476.1 or (WP_003053495.1 and WP_043373913.1)

9. Phosphoadenylyl-sulfate reductase (thioredoxin) (PAPSR), EC 1.8.4.8
   3'-Phosphoadenylyl sulfate + Reduced thioredoxin → 2 H+ + Adenosine 3',5'-bisphosphate + Sulfite + Oxidized thioredoxin  (cytosol)
   Genes: trxA or WP_003053496.1 or (trxA and WP_003053496.1) or (WP_003053496.1 and WP_043006621.1)

10. 3',5'-bisphosphate nucleotidase (BPNT), EC 3.1.3.7
   H2O + Adenosine 3',5'-bisphosphate → AMP + Phosphate  (cytosol)

11. Phosphoadenylyl-sulfate reductase (glutaredoxin) (PAPSR2), EC 1.8.4.8
   Glutaredoxin (reduced) + 3'-Phosphoadenylyl sulfate → Glutaredoxin (oxidized) + 2 H+ + Adenosine 3',5'-bisphosphate + Sulfite  (cytosol)
   Genes: WP_003051899.1 or WP_003053496.1 or grxD or (WP_003051899.1 and WP_003053496.1) or (WP_003053496.1 and grxD)

12. Serine O-acetyltransferase (SERAT), EC 2.3.1.30
   Acetyl-CoA + L-Serine ⇌ O-Acetyl-L-serine + CoA  (cytosol)
   Genes: WP_043374322.1

13. O-acetyl-L-serine sulfhydrylase (SLCYSS), EC 2.5.1.47
   O-Acetyl-L-serine + Thiosulfate → Acetate + S-Sulfo-L-cysteine  (cytosol)
   Genes: WP_003051168.1 or WP_003052795.1 or WP_019043215.1

14. S-sulfo-L-cysteine sulfite lyase (SCYSSL)
   2 Reduced glutathione + S-Sulfo-L-cysteine → L-Cysteine + Oxidized glutathione + H+ + Sulfite  (cytosol)